One subsystem of Model Exported from COBRA Toolbox (emilpaulitz/PCM), a genome-scale metabolic model of an organism or community that the file does not name: 9 reactions and 25 genes.

1. pyruvate:pyruvate acetaldehydetransferase (decarboxylating);, EC 2.2.1.6
   2 Pyruvate + H+, proton → CO2, carbon dioxide + 2-Acetolactate  (chloroplast)
   Genes: TAV2_LOCUS16083 or lcl_OU466861.1_prot_CAH2064828.1_1201

2. rxn02527, EC 1.1.1.-
   Nicotinamide adenine dinucleotide - reduced + H+, proton + Butanal → Nicotinamide adenine dinucleotide + 1-Butanol  (chloroplast)
   Genes: lcl_OU466857.2_prot_CAH2037122.1_2526 or lcl_OU466861.1_prot_CAH2063656.1_364 or lcl_OU466861.1_prot_CAH2068036.1_3146
   Note: Imported from aragem model, gpr from Uniprot

3. rxn02528, EC 1.1.1.-
   Nicotinamide adenine dinucleotide phosphate - reduced + H+, proton + Butanal → Nicotinamide adenine dinucleotide phosphate + 1-Butanol  (chloroplast)
   Genes: lcl_OU466857.2_prot_CAH2037122.1_2526 or lcl_OU466861.1_prot_CAH2063656.1_364 or lcl_OU466861.1_prot_CAH2068036.1_3146
   Note: Imported from aragem model, gpr from Uniprot

4. acetyl-CoA:acetyl-CoA C-acetyltransferase, EC 2.3.1.16, 2.3.1.9
   2 [FA0705] CoA 2:0 [Acetyl coenzyme A] + 4 H+, proton ⇌ Coenzyme A + Acetoacetyl-CoA  (chloroplast)
   Genes: lcl_OU466858.1_prot_CAH2044819.1_1039
   Note: Evidence and GPR from Uniprot or BRENDA

5. acetyl-CoA:acetoacetyl-CoA C-acetyltransferase (thioester-hydrolysing, carboxymethyl-forming), EC 2.3.3.10
   H2O, water + [FA0705] CoA 2:0 [Acetyl coenzyme A] + Acetoacetyl-CoA → Coenzyme A + (S)-3-Hydroxy-3-methylglutaryl-CoA  (chloroplast)
   Genes: Potri.003G120300 or Potri.001G111700 or Potri.003G120400
   Note: Evidence and GPR from Uniprot or BRENDA

6. (S)-3-hydroxy-3-methylglutaryl-CoA acetoacetate-lyase (acetyl-CoA-forming), EC 4.1.3.4
   (S)-3-Hydroxy-3-methylglutaryl-CoA → [FA0705] CoA 2:0 [Acetyl coenzyme A] + 4 H+, proton + Acetoacetate  (chloroplast)
   Genes: Potri.001G274100 or Potri.009G068600 or Potri.006G036800 or Potri.016G035100
   Note: Evidence and GPR from Uniprot or BRENDA

7. 4-aminobutanoate:2-oxoglutarate aminotransferase, EC 2.6.1.19
   alpha-Ketoglutarate, 2-Oxoglutarate + H+, proton + 4-Aminobutanoate ⇌ Glutamate + Succinate semialdehyde  (chloroplast)
   Genes: Potri.016G018500 or Potri.006G020900
   Note: Evidence and GPR from Uniprot or BRENDA

8. L-glutamate 1-carboxy-lyase (4-aminobutanoate-forming), EC 4.1.1.15
   Glutamate + H+, proton → CO2, carbon dioxide + 4-Aminobutanoate  (chloroplast)
   Genes: Potri.T059300 or Potri.010G100500 or Potri.T059200 or Potri.008G141100 or Potri.004G075300 or Potri.004G075200 or Potri.012G039000
   Note: Evidence and GPR from Uniprot or BRENDA

9. succinate-semialdehyde:NAD+ oxidoreductase, EC 1.2.1.16, 1.2.1.24
   H2O, water + Nicotinamide adenine dinucleotide + Succinate semialdehyde → Nicotinamide adenine dinucleotide - reduced + H+, proton + Succinate  (chloroplast)
   Genes: Potri.016G102000 or Potri.010G174000 or Potri.008G081900
   Note: Evidence and GPR from Uniprot or BRENDA

Subsystem: Butanoate metabolism